SRR9274674.asm1 (Gibbons-Lab/2021_microbiome_course_data): Starch and sucrose metabolism
Organism: an organism or community that the file does not name
12 reactions and 9 genes.
The model file names no subsystems; reactions are grouped by the subsystem or pathway that their identifiers have in BiGG, VMH, KEGG or MetaCyc, so a group may be only a fragment of its pathway.

- Cellobiose + H2O <=> 2 D-Glucose in the cytosol. Beta-glucosidase (EC 3.2.1.21, 3.2.1.74), encoded by k141_58_14 or k141_83_71. KEGG R00306, R06104; MetaNetX MNXR96241.
- H2O + Maltose 6'-phosphate <=> D-Glucose 6-phosphate + D-Glucose in the cytosol. Maltose 6  phosphate glucosidase (EC 3.2.1.122), no gene assigned. Rhea 20421, 20422; KEGG R00838, R06115; MetaNetX MNXR101336.
- ATP + Cellobiose + H2O => ADP + D-Glucose 6-phosphate + D-Glucose + H+ in the cytosol. Beta-glucoside kinase, encoded by k141_443_31. MetaNetX MNXR96243.
- 4 ADPglucose => 4 ADP + Glycogen 4 units linear glucan + 4 H+ in the cytosol. Glycogen synthase  ADPGlc   4 units, no gene assigned.
- Glycogen 4 units linear glucan => Branching glycogen 4 units in the cytosol. 1 4 alpha glucan branching enzyme  glyg4n   bglyg4n, no gene assigned.
- Branching glycogen 4 units => Glycogen 4 units linear glucan in the cytosol. Glycogen debranching enzyme  bglyg4n   glyg4n, encoded by k141_83_46.
- Branching glycogen 4 units + H2O => Maltotetraose in the cytosol. Isoamylase, encoded by k141_83_46.
- ATP + Maltose <=> ADP + H+ + Alpha-maltose 1-phosphate in the cytosol. RXN-12960, encoded by k141_148_98.
- 2 Alpha-maltose 1-phosphate => Glycogen 4 units linear glucan + 2 Phosphate in the cytosol. Maltosyltransferase  4 units specific, no gene assigned.
- H2O + Maltose => 2 D-Glucose in the cytosol. Alpha glucosidase (EC 3.2.1.20), encoded by k141_148_104 or k141_58_30. KEGG R00028; MetaNetX MNXR101350.
- Maltose + Phosphate => H2O + Maltose 6'-phosphate in the cytosol. MNXR86162, encoded by k141_270_75.
- Beta D Glucose 1 phosphate => D-Glucose 6-phosphate in the cytosol. PGMT_2, encoded by k141_296_12.

Genes: k141_58_14, k141_83_71, k141_443_31, k141_83_46, k141_148_98, k141_148_104, k141_58_30, k141_270_75, k141_296_12